Aliivibrio_sp_A21_bc65_testmultiplegenomes (TheMEMOLab/SalmonMicrobialGenomeAtlas_SMGA): Fructose and mannose metabolism
Organism: an organism or community that the file does not name
6 reactions and 6 genes.
The model file names no subsystems; reactions are grouped by the subsystem or pathway that their identifiers have in BiGG, VMH, KEGG or MetaCyc, so a group may be only a fragment of its pathway.

- D-Mannose 6-phosphate ⇌ D-Mannose 1-phosphate in the cytosol. D mannose 6 phosphate 1 6 phosphomutase (EC 5.4.2.8), encoded by Aliivibrio_sp._A21_bc65__testmultiplegenomes.RAST.CDS.1097.
- GDP + D-Mannose 1-phosphate → Phosphate + GDP-D-mannose in the cytosol. GDP D mannose 1 phosphate guanylyltransferase (EC 2.7.7.22), encoded by Aliivibrio_sp._A21_bc65__testmultiplegenomes.RAST.CDS.2027 or Aliivibrio_sp._A21_bc65__testmultiplegenomes.RAST.CDS.2068.
- GTP + D-Mannose 1-phosphate → Diphosphate + GDP-D-mannose in the cytosol. GTP alpha D mannose 1 phosphate guanylyltransferase (EC 2.7.7.13), encoded by Aliivibrio_sp._A21_bc65__testmultiplegenomes.RAST.CDS.2027 or Aliivibrio_sp._A21_bc65__testmultiplegenomes.RAST.CDS.2068.
- ATP + D-Fructose 1-phosphate → H+ + ADP + D-Fructose 1,6-bisphosphate in the cytosol. ATP D fructose 1 phosphate 6 phosphotransferase (EC 2.7.1.56), encoded by Aliivibrio_sp._A21_bc65__testmultiplegenomes.RAST.CDS.3566.
- D-Fructose 1-phosphate ⇌ Dihydroxyacetone phosphate + D-Glyceraldehyde in the cytosol. D Fructose 1 phosphate D glyceraldehyde 3 phosphate lyase (EC 4.1.2.13), encoded by Aliivibrio_sp._A21_bc65__testmultiplegenomes.RAST.CDS.1728.
- L Sorbose + nprsphis ⇌ srbL1p + phis in the cytosol. Protein Npai phosphohistidine sugar Npai phosphotransferase (EC 2.7.1.69), encoded by Aliivibrio_sp._A21_bc65__testmultiplegenomes.RAST.CDS.2921.

Genes: Aliivibrio_sp._A21_bc65__testmultiplegenomes.RAST.CDS.2027, Aliivibrio_sp._A21_bc65__testmultiplegenomes.RAST.CDS.2068, Aliivibrio_sp._A21_bc65__testmultiplegenomes.RAST.CDS.1097, Aliivibrio_sp._A21_bc65__testmultiplegenomes.RAST.CDS.3566, Aliivibrio_sp._A21_bc65__testmultiplegenomes.RAST.CDS.1728, Aliivibrio_sp._A21_bc65__testmultiplegenomes.RAST.CDS.2921